halo_keggmodel_1 (Halo-GEM): Naphthalene degradation
Organism: an organism that the file does not name
9 reactions and 10 genes.

1. naphthalene,NADH:oxygen oxidoreductase (1,2-hydroxylating) (R02968), EC 1.14.12.12
   NADH + Oxygen + H+ + Naphthalene ⇌ NAD+ + cis-1,2-Dihydronaphthalene-1,2-diol  (system)
   Genes: g1761
   Note: Included by getKEGGModelFromOrganism (using HMMs)

2. 2-hydroxy-2H-chromene-2-carboxylate---(3E)-4-(2-hydroxyphenyl)-2-oxobut-3-enoate isomerase (R05137), EC 5.99.1.4
   trans-o-Hydroxybenzylidenepyruvate ⇌ 2-Hydroxychromene-2-carboxylate  (system)
   Genes: g2659 or g1800
   Note: Included by getKEGGModelFromOrganism (using HMMs)

3. naphthalene,NADH:oxygen oxidoreductase (1,2-hydroxylating) (R06909), EC 1.14.12.12
   NADH + Oxygen + H+ + 1-Methylnaphthalene ⇌ NAD+ + cis-1,2-Dihydroxy-1,2-dihydro-8-methylnaphthalene  (system)
   Genes: g1761
   Note: Included by getKEGGModelFromOrganism (using HMMs)

4. 1-hydroxymethylnaphthalene:NAD+ oxidoreductase (R06917), EC 1.1.1.1
   NAD+ + 1-Hydroxymethylnaphthalene ⇌ NADH + H+ + 1-Naphthaldehyde  (system)
   Genes: g0971 or g1067 or g0803 or g0176 or g0814 or g0863 or g1556
   Note: Included by getKEGGModelFromOrganism (using HMMs)

5. (2-naphthyl)methanol:NAD+ oxidoreductase (R06927), EC 1.1.1.1
   NAD+ + (2-Naphthyl)methanol ⇌ NADH + H+ + 2-Naphthaldehyde  (system)
   Genes: g0971 or g1067 or g0803 or g0176 or g0814 or g0863 or g1556
   Note: Included by getKEGGModelFromOrganism (using HMMs)

6. naphthalene,NADH:oxygen oxidoreductase (1,2-hydroxylating) (R06930), EC 1.14.12.12
   NADH + Oxygen + H+ + (2-Naphthyl)methanol ⇌ NAD+ + cis-1,2-Dihydroxy-1,2-dihydro-7-hydroxymethylnaphthalene  (system)
   Genes: g1761
   Note: Included by getKEGGModelFromOrganism (using HMMs)

7. naphthalene,NADH:oxygen oxidoreductase (1,2-hydroxylating) (R06937), EC 1.14.12.12
   NADH + Oxygen + H+ + 2-Methylnaphthalene ⇌ NAD+ + cis-1,2-Dihydroxy-1,2-dihydro-7-methylnaphthalene  (system)
   Genes: g1761
   Note: Included by getKEGGModelFromOrganism (using HMMs)

8. salicylate,NADH:oxygen oxidoreductase (5-hydroxylating) (R07709), EC 1.14.13.172
   NADH + Oxygen + H+ + Salicylate ⇌ H2O + NAD+ + 2,5-Dihydroxybenzoate  (system)
   Genes: g1761
   Note: Included by getKEGGModelFromOrganism (using HMMs)

9. salicylate,NADPH:oxygen oxidoreductase (5-hydroxylating) (R07710), EC 1.14.13.172
   NADPH + Oxygen + H+ + Salicylate ⇌ H2O + NADP+ + 2,5-Dihydroxybenzoate  (system)
   Genes: g1761
   Note: Included by getKEGGModelFromOrganism (using HMMs)